Porphyrin metabolism - Dehalococcoides mccartyi CG4
KEGG pathway dmy00860
Organism: Dehalococcoides mccartyi CG4 (Prokaryotes > Bacteria > Chloroflexota > Dehalococcoides)
Genes are placed on KEGG's reference pathway by orthology. The organism may not use every step.
Class: Metabolism > Metabolism of cofactors and vitamins

[Cobalamin biosynthesis, cobyrinate a,c-diamide => cobalamin (module M00122, complete in this genome)]
1. Cob(II)yrinate a,c diamide => Adenosyl cobyrinate a,c diamide. 2 ATP + 2 Cob(II)yrinate a,c diamide + [Reduced NADPH---hemoprotein reductase] <=> 2 Triphosphate + 2 Adenosyl cobyrinate a,c diamide + [Oxidized NADPH---hemoprotein reductase] (R12184, EC 2.5.1.17). Catalysed by cob(I)alamin adenosyltransferase: X793_01140, X793_05140, X793_05550.
2. Adenosyl cobyrinate a,c diamide => Adenosyl cobyrinate hexaamide. Adenosyl cobyrinate a,c diamide + 4 L-Glutamine + 4 ATP + 4 H2O <=> Adenosyl cobyrinate hexaamide + 4 L-Glutamate + 4 Orthophosphate + 4 ADP (R05225, EC 6.3.5.10). Catalysed by adenosylcobyric acid synthase: X793_04405.
3. Adenosyl cobyrinate hexaamide => Adenosyl cobinamide. ATP + Adenosyl cobyrinate hexaamide + (R)-1-Aminopropan-2-ol <=> ADP + Orthophosphate + Adenosyl cobinamide (R07302, EC 6.3.1.10). Catalysed by adenosylcobinamide-phosphate synthase: X793_01145, X793_02915, X793_05135.
4. Adenosyl cobinamide => Adenosyl cobinamide phosphate. Adenosyl cobinamide + ATP <=> Adenosyl cobinamide phosphate + ADP (R05221, EC 2.7.1.156). Catalysed by adenosylcobinamide kinase / adenosylcobinamide-phosphate guanylyltransferase: X793_02945. Alternatively: Adenosyl cobinamide + GTP <=> Adenosyl cobinamide phosphate + GDP (R06558, EC 2.7.1.156). Catalysed by adenosylcobinamide kinase / adenosylcobinamide-phosphate guanylyltransferase: X793_02945.
  Alternative to steps 3-4: Adenosyl cobyrinate hexaamide => Adenosyl cobinamide phosphate. Adenosyl cobyrinate hexaamide + D-1-Aminopropan-2-ol O-phosphate + ATP <=> Adenosyl cobinamide phosphate + ADP + Orthophosphate (R06529, EC 6.3.1.10). Catalysed by adenosylcobinamide-phosphate synthase: X793_01145, X793_02915, X793_05135.
5. Adenosyl cobinamide phosphate => Adenosine-GDP-cobinamide. Adenosyl cobinamide phosphate + GTP <=> Adenosine-GDP-cobinamide + Diphosphate (R05222, EC 2.7.7.62). Catalysed by adenosylcobinamide kinase / adenosylcobinamide-phosphate guanylyltransferase: X793_02945.
6. New starting compound: Dimethylbenzimidazole => N1-(5-Phospho-alpha-D-ribosyl)-5,6-dimethylbenzimidazole. Nicotinate D-ribonucleotide + Dimethylbenzimidazole <=> Nicotinate + N1-(5-Phospho-alpha-D-ribosyl)-5,6-dimethylbenzimidazole + H+ (R04148, EC 2.4.2.21). Catalysed by nicotinate-nucleotide--dimethylbenzimidazole phosphoribosyltransferase: X793_02930.
7. N1-(5-Phospho-alpha-D-ribosyl)-5,6-dimethylbenzimidazole => alpha-Ribazole. N1-(5-Phospho-alpha-D-ribosyl)-5,6-dimethylbenzimidazole + H2O <=> alpha-Ribazole + Orthophosphate (R04594, EC 3.1.3.73). Catalysed by alpha-ribazole phosphatase: X793_02940.
8. Adenosine-GDP-cobinamide + alpha-Ribazole => Cobamide coenzyme. Cobamide coenzyme + GMP <=> Adenosine-GDP-cobinamide + alpha-Ribazole (R05223, EC 2.7.8.26). Catalysed by adenosylcobinamide-GDP ribazoletransferase: X793_02935.

[Further reactions]
  Cobalt-precorrin 7 => Cobalt-precorrin 8. Cobalt-precorrin 7 + S-Adenosyl-L-methionine <=> Cobalt-precorrin 8 + S-Adenosyl-L-homocysteine (R07775, EC 2.1.1.289). Catalysed by cobalt-precorrin-7 (C5)-methyltransferase: X793_01115.
  Cobyrinate => Cob(II)yrinate a,c diamide. Cobyrinate + 2 L-Glutamine + 2 ATP + 2 H2O <=> Cob(II)yrinate a,c diamide + 2 L-Glutamate + 2 ADP + 2 Orthophosphate (R05815, EC 6.3.5.11). Catalysed by cobyrinic acid a,c-diamide synthase: X793_00665.
  Hydrogenobyrinate => Hydrogenobyrinate a,c diamide. Hydrogenobyrinate + 2 L-Glutamine + 2 ATP + 2 H2O <=> Hydrogenobyrinate a,c diamide + 2 Orthophosphate + 2 L-Glutamate + 2 ADP (R05224, EC 6.3.5.9). Catalysed by cobyrinic acid a,c-diamide synthase: X793_00665.
  L-Glutamate => L-Glutamyl-tRNA(Glu). tRNA(Glu) + L-Glutamate + ATP <=> L-Glutamyl-tRNA(Glu) + Diphosphate + AMP (R05578, EC 6.1.1.17). Catalysed by glutamyl-tRNA synthetase: X793_06250.
  Cob(I)yrinate a,c diamide => Adenosyl cobyrinate a,c diamide. Cob(I)yrinate a,c diamide + ATP <=> Adenosyl cobyrinate a,c diamide + Triphosphate (R05220, EC 2.5.1.17). Catalysed by cob(I)alamin adenosyltransferase: X793_01140, X793_05140, X793_05550.
  Fe2+ => Fe3+. Oxygen + 4 Fe2+ + 4 H+ <=> 4 Fe3+ + 2 H2O (R00078, EC 1.16.3.1). Catalysed by bacterioferritin: X793_04500.
  Adenosyl cobinamide => Adenosyl cobyrinate hexaamide. Adenosyl cobyrinate hexaamide + (R)-1-Aminopropan-2-ol <=> Adenosyl cobinamide + H2O (R05226, EC 3.5.1.90). Catalysed by adenosylcobinamide hydrolase: X793_02910.
  Cob(I)alamin => Cobamide coenzyme. ATP + Cob(I)alamin <=> Triphosphate + Cobamide coenzyme (R01492, EC 2.5.1.17). Catalysed by cob(I)alamin adenosyltransferase: X793_01140, X793_05140, X793_05550.
  Cobinamide => Adenosyl cobinamide. ATP + Cobinamide <=> Triphosphate + Adenosyl cobinamide (R07268, EC 2.5.1.17). Catalysed by cob(I)alamin adenosyltransferase: X793_01140, X793_05140, X793_05550.

[Modules complete in this genome]
  Cobalamin biosynthesis, cobyrinate a,c-diamide => cobalamin (M00122)
